One subsystem of JX_bin_12_pep (JianfengLiu1/Biohydrogen_GEMs_iMeta), a genome-scale metabolic model of an organism or community that the file does not name: 31 reactions and 19 genes.
The model file names no subsystems; reactions are grouped by the subsystem or pathway that their identifiers have in BiGG, VMH, KEGG or MetaCyc, so a group may be only a fragment of its pathway.

- D-Alanyl-D-alanine [periplasm] + ATP [cytosol] + H2O [cytosol] → ADP [cytosol] + D-Alanyl-D-alanine [cytosol] + H+ [cytosol] + Phosphate [cytosol]. D-alanyl-D-alanine (DalaDala) transport via ABC system (periplasm), encoded by JX_bin_12_GM000919. MetaNetX MNXR95677.
- L-Arginine [periplasm] + ATP [cytosol] + H2O [cytosol] → ADP [cytosol] + L-Arginine [cytosol] + H+ [cytosol] + Phosphate [cytosol]. L-arginine transport via ABC system (periplasm) (EC 3.6.3.21), encoded by JX_bin_12_GM000318. Rhea 29879, 29880; MetaNetX MNXR95952.
- ATP [cytosol] + Calcium [periplasm] + H2O [cytosol] → ADP [cytosol] + Calcium [cytosol] + H+ [cytosol] + Phosphate [cytosol]. Calcium transport via ABC system (periplasm) (EC 3.6.3.8), encoded by JX_bin_12_GM000743. Rhea 18105, 18106; MetaNetX MNXR96434.
- Cadmium [cytosol] + H+ [periplasm] + Potassium [periplasm] → Cadmium [periplasm] + H+ [cytosol] + Potassium [cytosol]. Cadmium (Cd+2) transport out via proton antiport (periplasm), encoded by JX_bin_12_GM001242. MetaNetX MNXR96498.
- CO2 [periplasm] ⇌ CO2 [cytosol]. CO2 transporter via diffusion (periplasm), spontaneous (no gene). MetaNetX MNXR96810.
- Co2+ [cytosol] + H+ [periplasm] + Potassium [periplasm] → Co2+ [periplasm] + H+ [cytosol] + Potassium [cytosol]. Cobalt transport out via proton antiporter (periplasm), encoded by JX_bin_12_GM001242. MetaNetX MNXR96822.
- Carbon monoxide [periplasm] ⇌ Carbon monoxide [cytosol]. Co transport via diffusion (periplasm to cytosol), spontaneous (no gene). MetaNetX MNXR96863.
- D-Alanine [periplasm] + ATP [cytosol] + H2O [cytosol] → ADP [cytosol] + D-Alanine [cytosol] + H+ [cytosol] + Phosphate [cytosol]. D-alanine transport via ABC peptide transporter, encoded by JX_bin_12_GM000955.
- Iron (Fe3+) [periplasm] + GTP [cytosol] + H2O [cytosol] → Iron (Fe3+) [cytosol] + GDP [cytosol] + H+ [cytosol] + Phosphate [cytosol]. Iron (III) transport via ABC system (GTP) (periplasm), encoded by JX_bin_12_GM001608. MetaNetX MNXR99513.
- L-Glutamate [periplasm] + H+ [periplasm] → L-Glutamate [cytosol] + H+ [cytosol]. L-glutamate transport via proton symport, reversible (periplasm), encoded by JX_bin_12_GM000735 or JX_bin_12_GM001533. MetaNetX MNXR100300.
- L-Glutamate [periplasm] + Sodium [periplasm] → L-Glutamate [cytosol] + Sodium [cytosol]. Na+/glutamate symport (periplasm), encoded by JX_bin_12_GM001533. Rhea 29031, 29032; MetaNetX MNXR100285.
- Glycerol [cytosol] ⇌ Glycerol [periplasm]. Glycerol transport via channel (periplasm), spontaneous (no gene). Rhea 29675, 29676; MetaNetX MNXR100343.
- H2O [periplasm] ⇌ H2O [cytosol]. H2O transport via diffusion (periplasm), spontaneous (no gene). Rhea 29667, 29668; MetaNetX MNXR98641.
- Hydrogen [periplasm] ⇌ Hydrogen [cytosol]. Hydrogen transport diffusion (periplasm), encoded by JX_bin_12_GM001282 (can also be spontaneous). MetaNetX MNXR100495.
- ATP [cytosol] + H2O [cytosol] + L-Leucine [periplasm] → ADP [cytosol] + H+ [cytosol] + L-Leucine [cytosol] + Phosphate [cytosol]. L-leucine transport via ABC system (periplasm), encoded by JX_bin_12_GM000955 or (JX_bin_12_GM000953 and JX_bin_12_GM000955) or (JX_bin_12_GM000952 and JX_bin_12_GM000953 and JX_bin_12_GM000955). Rhea 29807, 29808; MetaNetX MNXR101054.
- Methanol [periplasm] ⇌ Methanol [cytosol]. Methanol reversible transport via diffusion (periplasm), spontaneous (no gene). Rhea 34871, 34872; MetaNetX MNXR101464.
- ATP [cytosol] + H2O [cytosol] + D-Methionine [periplasm] → ADP [cytosol] + H+ [cytosol] + D-Methionine [cytosol] + Phosphate [cytosol]. D-methionine transport via ABC system (periplasm), encoded by JX_bin_12_GM001759 or (JX_bin_12_GM001649 and JX_bin_12_GM001760) or (JX_bin_12_GM001759 and JX_bin_12_GM001760 and JX_bin_12_GM001761). Rhea 29767, 29768; MetaNetX MNXR101472.
- ATP [cytosol] + H2O [cytosol] + L-Methionine [periplasm] → ADP [cytosol] + H+ [cytosol] + L-Methionine [cytosol] + Phosphate [cytosol]. L-methionine transport via ABC system (periplasm), encoded by JX_bin_12_GM001759 or (JX_bin_12_GM001649 and JX_bin_12_GM001760) or (JX_bin_12_GM001759 and JX_bin_12_GM001760 and JX_bin_12_GM001761). Rhea 29779, 29780; MetaNetX MNXR101489.
- H+ [periplasm] + Ammonium [cytosol] → H+ [cytosol] + Ammonium [periplasm]. Ammonia transport out via proton antiport, encoded by JX_bin_12_GM001758.
- ATP [cytosol] + H2O [cytosol] + Nitrate [periplasm] → ADP [cytosol] + H+ [cytosol] + Nitrate [cytosol] + Phosphate [cytosol]. Nitrate transport via ABC system (periplasm) (EC 3.6.3.26), no gene assigned. Rhea 13181, 13182; MetaNetX MNXR101991.
- H2O [cytosol] + Diphosphate [cytosol] → H+ [periplasm] + 2 Phosphate [cytosol]. Inorganic diphosphatase (one proton translocation) (periplasm) (EC 3.6.1.1), encoded by JX_bin_12_GM001095. Rhea 24576, 24577; KEGG R00004; MetaNetX MNXR100808.
- ATP [cytosol] + H2O [cytosol] + Putrescine [periplasm] → ADP [cytosol] + H+ [cytosol] + Phosphate [cytosol] + Putrescine [cytosol]. Putrescine transport via ABC system (periplasm) (EC 3.6.3.31), encoded by JX_bin_12_GM000564. Rhea 29995, 29996; MetaNetX MNXR103338.
- 3 hydroxydecanoic acid [periplasm] ⇌ 3 hydroxydecanoic acid [cytosol]. R 3 Hydroxy acid transport diffusion C100   periplasm, no gene assigned.
- 3 Hydroxy 4Z decenic acid [periplasm] ⇌ 3 Hydroxy 4Z decenic acid [cytosol]. R 3 Hydroxy acid transport diffusion C101   periplasm, no gene assigned.
- ATP [cytosol] + H2O [cytosol] + L-Threonine [periplasm] → ADP [cytosol] + H+ [cytosol] + Phosphate [cytosol] + L-Threonine [cytosol]. L-threonine transport via ABC system (periplasm), encoded by JX_bin_12_GM000953 and JX_bin_12_GM000955. MetaNetX MNXR104849.
- ATP [cytosol] + H2O [cytosol] + L-Valine [periplasm] → ADP [cytosol] + H+ [cytosol] + Phosphate [cytosol] + L-Valine [cytosol]. L-valine transport via ABC system (periplasm), encoded by JX_bin_12_GM000955 or (JX_bin_12_GM000953 and JX_bin_12_GM000955) or (JX_bin_12_GM000952 and JX_bin_12_GM000953 and JX_bin_12_GM000955). Rhea 29803, 29804; MetaNetX MNXR105187.
- H+ [periplasm] + Potassium [periplasm] + Zinc [cytosol] → H+ [cytosol] + Potassium [cytosol] + Zinc [periplasm]. Zinc transport out via antiport (periplasm), encoded by JX_bin_12_GM001242. MetaNetX MNXR105279.
- Fe2+ [periplasm] + GTP [cytosol] + H2O [cytosol] → Fe2+ [cytosol] + GDP [cytosol] + H+ [cytosol] + Phosphate [cytosol]. Iron (II) transport via ABC system (GTP) (periplasm), encoded by JX_bin_12_GM001608. MetaNetX MNXR99502.
- Fe2+ [cytosol] + H+ [periplasm] + Potassium [periplasm] → Fe2+ [periplasm] + H+ [cytosol] + Potassium [cytosol]. Iron(II) transport out via antiport (periplasm), encoded by JX_bin_12_GM001242. MetaNetX MNXR99507.
- ATP [cytosol] + Glycine betaine [periplasm] + H2O [cytosol] → ADP [cytosol] + Glycine betaine [cytosol] + H+ [cytosol] + Phosphate [cytosol]. Glycine betaine transport via ABC system (periplasm), encoded by JX_bin_12_GM000212. Rhea 32783, 32784; MetaNetX MNXR100314.
- Glycine betaine [cytosol] + H+ [periplasm] → Glycine betaine [periplasm] + H+ [cytosol]. Glycine betaine transport via proton antiport (periplasm), no gene assigned.

Subsystem: Transport, Inner Membrane